GCA_000010425.1 (dienerlab/2026_strain_course): pentose phosphate pathway (oxidative branch) I
Organism: an organism or community that the file does not name
5 reactions and 3 genes.

1. D-glucose-6-phosphate:NADP+ 1-oxidoreductase, EC 1.1.1.49
   NADP + D-glucose-6-phosphate <-> H+ + NADPH + 6-phospho-D-glucono-1-5-lactone  (cytosol)
   Genes: AP009256_1_651

2. beta-D-Glucose-6-phosphate:NADP+ 1-oxoreductase, EC 1.1.1.49
   NADP + beta-D-Glucose 6-phosphate <-> H+ + NADPH + 6-phospho-D-glucono-1-5-lactone  (cytosol)
   Genes: AP009256_1_651

3. D-glucose-6-phosphate:NADP+ 1-oxidoreductase, EC 1.1.1.49
   NADP + 6-O-phosphonato-alpha-D-glucopyranose <-> H+ + NADPH + 6-phospho-D-glucono-1-5-lactone  (cytosol)
   Genes: AP009256_1_651

4. 6-Phospho-D-gluconate:NADP+ 2-oxidoreductase (decarboxylating), EC 1.1.1.44
   NADP + 6-Phospho-D-gluconate -> CO2 + NADPH + D-Ribulose5-phosphate  (cytosol)
   Genes: AP009256_1_648

5. rxn11040, EC 1.1.1.44
   NAD + 6-Phospho-D-gluconate -> CO2 + NADH + D-Ribulose5-phosphate  (cytosol)
   Genes: AP009256_1_206 or AP009256_1_648

Genes: AP009256_1_651, AP009256_1_648, AP009256_1_206